A KEGG organism pathway
Organism: Bifidobacterium longum DJO10A (Prokaryotes > Bacteria > Actinomycetota > Bifidobacterium)
Genes are placed on KEGG's reference pathway by orthology. The organism may not use every step.

Genes:
  lacZ1 (BLD_0729): Beta-galactosidase [K01190; EC 3.2.1.23]
  manA1 (BLD_0188): Alpha-mannosidase [K01191; EC 3.2.1.24]
  manA2 (BLD_0189): Alpha-mannosidase [K01191; EC 3.2.1.24]
  manA3 (BLD_0191): Alpha-mannosidase [K01191; EC 3.2.1.24]

This pathway is Other glycan degradation - Bifidobacterium longum DJO10A.
KEGG pathway blj00511
Class: Metabolism > Glycan biosynthesis and metabolism
